Nitrogen metabolism in Orientia tsutsugamushi
Subsystem of 784.27 (emmamglass/PATHGENN), a genome-scale metabolic model of Orientia tsutsugamushi. It holds 3 reactions and 3 genes.
The model file names no subsystems; reactions are grouped by the subsystem or pathway that their identifiers have in BiGG, VMH, KEGG or MetaCyc, so a group may be only a fragment of its pathway.
Identifiers like prag:EKN56_20175 are KEGG genes, often of other species, which seem to stand in for this genome's matching genes.

1. ATP:carbamate phosphotransferase, EC 2.7.2.2
   Carbamate + ATP <=> ADP + Carbamoylphosphate  (cytosol)
   Genes: haxi:HAALTHF_04080n

2. ammonia:ferricytochrome-c oxidoreductase, EC 1.7.2.2
   2 H2O + NH3 + 6 Cytochrome c3+ <=> 7 H+ + Nitrite + 6 Cytochrome c2+  (cytosol)
   Genes: prag:EKN56_20175

3. ammonium-hydroxide:NADP+ oxidoreductase, EC 1.7.1.4
   Nitrite + 3 NADH + 4 H+ => NH4OH + H2O + 3 NAD  (cytosol)
   Genes: aprs:BI364_15200